Pathway: Phosphonate and phosphinate metabolism - Burkholderia pseudomallei MSHR511
KEGG pathway bpsm00440
Organism: Burkholderia pseudomallei MSHR511 (Prokaryotes > Bacteria > Betaproteobacteria > Burkholderia)
Derived from the reference map by orthology, which does not show that the pathway is active here.
Class: Metabolism > Metabolism of other amino acids

Natural products containing carbon-phosphorous bonds, so-called C-P compounds, are derivatives of phosphonate and phosphinate with substitution of alkyl group for hydrogen of phosphorus-hydrogen bonds. C-P compounds have been found in many organisms, but only protists and bacteria, mostly Actinobacteria, have biosynthetic capacity. A common reaction in the biosynthetic pathway is C-P bond forming reaction from phosphoenolpyruvate (PEP) to phosphonopyruvate (PnPy) catalyzed by PEP phosphomutase. 2-Aminoethylphosphonate (AEP) is the most abundant C-P compound in the natural world. AEP derivatives include phosphonoprotein, phosphonoglycan, and phosphonolipid. Other known C-P compounds are bioactive substances used in medicine (antibiotics) and agriculture (herbicide) such as fosfomycin, FR-33289, rhizocticin, and bialaphos.

Reactions
  Phosphoenolpyruvate <=> 3-Phosphonopyruvate (R00661, EC 5.4.2.9). Catalysed by phosphoenolpyruvate phosphomutase: aepX (BBQ_5585), aepX (BBQ_5687).
  3-Phosphonopyruvate => Phosphonoacetaldehyde. 3-Phosphonopyruvate <=> Phosphonoacetaldehyde + CO2 (R04053, EC 4.1.1.82). Catalysed by phosphonopyruvate decarboxylase: aepY (BBQ_5688), aepY (BBQ_5586).
  Phosphonoacetaldehyde => Phosphonoacetate. Phosphonoacetaldehyde + NAD+ + H2O <=> Phosphonoacetate + NADH + H+ (R04251, EC 1.2.1.-). Catalysed by phosphonoacetaldehyde dehydrogenase: phnY (BBQ_5588), phnY (BBQ_5850).
  Phosphonoacetate => Acetate. Phosphonoacetate + H2O <=> Acetate + Orthophosphate (R00318, EC 3.11.1.2). Catalysed by phosphonoacetate hydrolase: phnA (BBQ_5851).
  Methylphosphonate => alpha-D-Ribose 1-methylphosphonate 5-triphosphate. ATP + Methylphosphonate <=> alpha-D-Ribose 1-methylphosphonate 5-triphosphate + Adenine (R10185, EC 2.7.8.37). Catalysed by alpha-D-ribose 1-methylphosphonate 5-triphosphate synthase subunit PhnL: phnL (BBQ_458); alpha-D-ribose 1-methylphosphonate 5-triphosphate synthase subunit PhnI: BBQ_455; alpha-D-ribose 1-methylphosphonate 5-triphosphate synthase subunit PhnH: phnH (BBQ_454); alpha-D-ribose 1-methylphosphonate 5-triphosphate synthase subunit PhnG: phnG (BBQ_453).
  alpha-D-Ribose 1-methylphosphonate 5-triphosphate => alpha-D-Ribose 1-methylphosphonate 5-phosphate. alpha-D-Ribose 1-methylphosphonate 5-triphosphate + H2O <=> alpha-D-Ribose 1-methylphosphonate 5-phosphate + Diphosphate (R10186, EC 3.6.1.63). Catalysed by alpha-D-ribose 1-methylphosphonate 5-triphosphate diphosphatase: phnM (BBQ_459).
  alpha-D-Ribose 1-methylphosphonate 5-phosphate => Methane + alpha-D-Ribose 1,2-cyclic phosphate 5-phosphate. alpha-D-Ribose 1-methylphosphonate 5-phosphate + S-Adenosyl-L-methionine + Reduced acceptor <=> alpha-D-Ribose 1,2-cyclic phosphate 5-phosphate + Methane + L-Methionine + 5'-Deoxyadenosine + Acceptor (R10204, EC 4.7.1.1). Catalysed by alpha-D-ribose 1-methylphosphonate 5-phosphate C-P lyase: phnJ (BBQ_456).
  2-Aminoethylphosphonate => Phosphonoacetaldehyde. 2-Aminoethylphosphonate + Pyruvate <=> Phosphonoacetaldehyde + L-Alanine (R04152, EC 2.6.1.37). Catalysed by 2-aminoethylphosphonate-pyruvate transaminase: phnW (BBQ_5856), BBQ_5689.
